One subsystem of v4.1.2 (JBiaggi/GECKO), a genome-scale metabolic model of Yarrowia lipolytica: 216 reactions and 97 genes (part 2 of 2).

reaction | equation | compartment | EC | gene rule | PMID
shikimate dehydrogenase | 0.141392 prot_Q6C1X5 + 3-dehydroshikimate + H+ + NADPH → NADP(+) + shikimate | cytoplasm | 1.1.1.25, 2.5.1.19, 2.7.1.71, 4.2.1.10, 4.2.3.4 | YALI0F12639g | 6355828
shikimate kinase | 0.775301 prot_Q6C1X5 + ATP + shikimate → 3-phosphoshikimic acid + ADP + H+ | cytoplasm | 1.1.1.25, 2.5.1.19, 2.7.1.71, 4.2.1.10, 4.2.3.4 | YALI0F12639g | 6355828
3-phosphoshikimate 1-carboxyvinyltransferase | 1.38447 prot_Q6C1X5 + 3-phosphoshikimic acid + phosphoenolpyruvate → 5-O-(1-carboxyvinyl)-3-phosphoshikimic acid + phosphate | cytoplasm | 1.1.1.25, 2.5.1.19, 2.7.1.71, 4.2.1.10, 4.2.3.4 | YALI0F12639g | 6355828
chorismate synthase | 0.955945 prot_Q6C8Q1 + 5-O-(1-carboxyvinyl)-3-phosphoshikimic acid → chorismate + phosphate | cytoplasm | 4.2.3.5 | YALI0D17930g | 8971708
chorismate mutase | 0.0220875 prot_Q6C5J7 + chorismate → prephenate | cytoplasm | 5.4.99.5 | YALI0E17479g | 3027508
prephenate dehydratase | 0.00460202 prot_Q6CEA0 + H+ + prephenate → CO2 + H2O + keto-phenylpyruvate | cytoplasm | 4.2.1.51 | YALI0B17336g | 7502583
phenylalanine transaminase (reversible) | 0.0739788 prot_Q6C551 + keto-phenylpyruvate + L-glutamate → 2-oxoglutarate + L-phenylalanine | cytoplasm | 2.6.1.39, 2.6.1.57 | YALI0E20977g | 9491082, 9491083
isoleucine transaminase | 0.0105721 prot_Q6C120 + 2-oxoglutarate + L-isoleucine → (S)-3-methyl-2-oxopentanoate + L-glutamate | cytoplasm | 2.6.1.42 | YALI0F19910g | 8798704
isoleucine transaminase (reversible) | 0.0105721 prot_Q6C120 + (S)-3-methyl-2-oxopentanoate + L-glutamate → 2-oxoglutarate + L-isoleucine | cytoplasm | 2.6.1.42 | YALI0F19910g | 8798704
L-erythro-4-hydroxyglutamate:2-oxoglutarate aminotransferase | 0.0410524 prot_Q6CFZ7 + 2-oxoglutarate + erythro-4-hydroxy-L-glutamic acid → 4-hydroxy-2-oxoglutarate + L-glutamate | cytoplasm | 2.6.1.1 | YALI0B02178g | -
histidinol-phosphate transaminase | 0.00380349 prot_Q6C7F4 + 3-(imidazol-4-yl)-2-oxopropyl dihydrogen phosphate + L-glutamate → 2-oxoglutarate + L-histidinol phosphate | cytoplasm | 2.6.1.9 | YALI0E01254g | -
L-erythro-4-hydroxyglutamate:2-oxoglutarate aminotransferase | 0.0407333 prot_Q6BZZ9 + 2-oxoglutarate + erythro-4-hydroxy-L-glutamic acid → 4-hydroxy-2-oxoglutarate + L-glutamate | cytoplasm | 2.6.1.1 | YALI0F29337g | -
leucine transaminase (reversible) | 0.0105721 prot_Q6C120 + 4-methyl-2-oxopentanoate + L-glutamate → 2-oxoglutarate + L-leucine | cytoplasm | 2.6.1.42 | YALI0F19910g | 9748245
leucine transaminase | 0.0126559 prot_Q6C120 + 2-oxoglutarate + L-leucine → 4-methyl-2-oxopentanoate + L-glutamate | cytoplasm | 2.6.1.42 | YALI0F19910g | 9748245
phosphoserine transaminase | 4.65161 prot_Q6C2N1 + 3-phospho-hydroxypyruvate + L-glutamate → 2-oxoglutarate + 3-phospho-serine | cytoplasm | 2.6.1.52 | YALI0F06468g | 8017107
phenylalanine transaminase | 0.0129463 prot_Q6C551 + 2-oxoglutarate + L-phenylalanine → keto-phenylpyruvate + L-glutamate | cytoplasm | 2.6.1.39, 2.6.1.57 | YALI0E20977g | 9491082, 9491083
saccharopine dehydrogenase (NADP, L-glutamate forming) | 0.041173 prot_Q6C844 + H+ + L-allysine + L-glutamate + NADPH → H2O + L-saccharopine + NADP(+) | cytoplasm | 1.5.1.10 | YALI0D22891g | 3123231
saccharopine dehydrogenase (NAD, L-lysine forming) | 0.600059 prot_P38997 + H2O + L-saccharopine + NAD → 2-oxoglutarate + H+ + L-lysine + NADH | cytoplasm | 1.5.1.7 | YALI0B15444g | 3928261
tryptophan transaminase | 0.027448 prot_Q6C551 + 2-oxoglutarate + L-tryptophan → indole-3-pyruvate + L-glutamate | cytoplasm | 2.6.1.39, 2.6.1.57 | YALI0E20977g | 9491082, 9491083
tyrosine transaminase | 0.0739788 prot_Q6C551 + 3-(4-hydroxyphenyl)pyruvate + L-glutamate → 2-oxoglutarate + L-tyrosine | cytoplasm | 2.6.1.39, 2.6.1.57 | YALI0E20977g | 9491082, 9491083
tyrosine transaminase (reversible) | 0.0269715 prot_Q6C551 + 2-oxoglutarate + L-tyrosine → 3-(4-hydroxyphenyl)pyruvate + L-glutamate | cytoplasm | 2.6.1.39, 2.6.1.57 | YALI0E20977g | 9491082, 9491083
valine transaminase (reversible) | 0.0105721 prot_Q6C120 + 3-methyl-2-oxobutanoate + L-glutamate → 2-oxoglutarate + L-valine | cytoplasm | 2.6.1.42 | YALI0F19910g | 9748245
valine transaminase | 0.00919498 prot_Q6C120 + 2-oxoglutarate + L-valine → 3-methyl-2-oxobutanoate + L-glutamate | cytoplasm | 2.6.1.42 | YALI0F19910g | 9748245
2-isopropylmalate synthase | 1.28896 prot_Q6CFF6 + 3-methyl-2-oxobutanoate + acetyl-CoA + H2O → 2-isopropylmalate + CoA + H+ | cytoplasm | 2.3.3.13 | YALI0B07447g | 6090272
2-isopropylmalate hydratase (reversible) | 1.35502 prot_Q6CG29 + 2-isopropylmalate → 2-isopropylmaleic acid + H2O | cytoplasm | 4.2.1.33 | YALI0B01364g | 3071717
2-isopropylmalate hydratase | 2.49509 prot_Q6CG29 + 2-isopropylmaleic acid + H2O → 2-isopropylmalate | cytoplasm | 4.2.1.33 | YALI0B01364g | 3071717
3-isopropylmalate dehydratase (reversible) | 2.49509 prot_Q6CG29 + 2-isopropylmaleic acid + H2O → (2R,3S)-3-isopropylmalate | cytoplasm | 4.2.1.33 | YALI0B01364g | 3071717
3-isopropylmalate dehydratase | 2.49509 prot_Q6CG29 + (2R,3S)-3-isopropylmalate → 2-isopropylmaleic acid + H2O | cytoplasm | 4.2.1.33 | YALI0B01364g | 3071717
3-isopropylmalate dehydrogenase | 0.301104 prot_P18120 + (2R,3S)-3-isopropylmalate + NAD → (2S)-2-isopropyl-3-oxosuccinate + H+ + NADH | cytoplasm | 1.1.1.85 | YALI0C00407g | 6297759
2-oxo-4-methyl-3-carboxypentanoate decarboxylation | 0.00919498 prot_Q6C120 + (2S)-2-isopropyl-3-oxosuccinate + H+ → 4-methyl-2-oxopentanoate + CO2 | cytoplasm | 2.6.1.42 | YALI0F19910g | -
phosphoserine phosphatase (L-serine) | 0.011364 prot_Q6CDX6 + 3-phospho-serine + H2O → L-serine + phosphate | cytoplasm | 3.1.3.3 | YALI0B20438g | 1326413
histidinol-phosphatase | 0.00467575 prot_Q6C6Z5 + H2O + L-histidinol phosphate → L-histidinol + phosphate | cytoplasm | 3.1.3.15 | YALI0E05049g | -
histidinol dehydrogenase | 0.728333 prot_Q6CGV2 + H2O + L-histidinol + 2 NAD → 3 H+ + L-histidine + 2 NADH | cytoplasm | 1.1.1.23, 3.5.4.19, 3.6.1.31 | YALI0A15950g | -
3-deoxy-D-arabino-heptulosonate 7-phosphate synthetase | 0.0875159 prot_Q6CCS4 + D-erythrose 4-phosphate + H2O + phosphoenolpyruvate → 7-phospho-2-dehydro-3-deoxy-D-arabino-heptonic acid + phosphate | cytoplasm | 2.5.1.54 | YALI0C06952g | 2880280
transaldolase (reversible) | 0.433273 prot_Q6C1K2 + D-erythrose 4-phosphate + D-fructose 6-phosphate → glyceraldehyde 3-phosphate + sedoheptulose 7-phosphate | cytoplasm | 2.2.1.2 | YALI0F15587g | 8300619
glyceraldehyde-3-phosphate dehydrogenase | 0.0717321 prot_Q6CCU7 + glyceraldehyde 3-phosphate + NAD + phosphate → 1,3-bisphospho-D-glycerate + H+ + NADH | cytoplasm | 1.2.1.12 | YALI0C06369g | 3905788
diphosphoglyceromutase | 0.0144439 prot_Q6CFX7 + 1,3-bisphospho-D-glycerate → 2,3-bisphospho-D-glyceric acid + H+ | cytoplasm | 5.4.2.11 | YALI0B02728g | 6313356
diphosphoglyceromutase (reversible) | 0.0144439 prot_Q6CFX7 + 2,3-bisphospho-D-glyceric acid + H+ → 1,3-bisphospho-D-glycerate | cytoplasm | 5.4.2.11 | YALI0B02728g | 6313356
glyceraldehyde-3-phosphate dehydrogenase (reversible) | 0.135186 prot_Q6CCU7 + 1,3-bisphospho-D-glycerate + H+ + NADH → glyceraldehyde 3-phosphate + NAD + phosphate | cytoplasm | 1.2.1.12 | YALI0C06369g | 3905788
transaldolase | 0.763226 prot_Q6C1K2 + glyceraldehyde 3-phosphate + sedoheptulose 7-phosphate → D-erythrose 4-phosphate + D-fructose 6-phosphate | cytoplasm | 2.2.1.2 | YALI0F15587g | 8300619
transketolase 2 | 0.217334 prot_Q6C6T4 + D-erythrose 4-phosphate + D-xylulose 5-phosphate → D-fructose 6-phosphate + glyceraldehyde 3-phosphate | cytoplasm | 2.2.1.1 | YALI0E06479g | -
phosphofructokinase | 0.0807291 prot_P59680 + ATP + D-fructose 6-phosphate → ADP + D-fructose 1,6-bisphosphate + H+ | cytoplasm | 2.7.1.11 | YALI0D16357g and YALI0D16357g | 3007939
transketolase 2 (reversible) | 0.217334 prot_Q6C6T4 + D-fructose 6-phosphate + glyceraldehyde 3-phosphate → D-erythrose 4-phosphate + D-xylulose 5-phosphate | cytoplasm | 2.2.1.1 | YALI0E06479g | -
ribulose 5-phosphate 3-epimerase (reversible) | 0.00581261 prot_Q6CC71 + D-xylulose 5-phosphate → D-ribulose 5-phosphate | cytoplasm | 5.1.3.1 | YALI0C11880g | 9032985
ribose-5-phosphate isomerase | 0.000182379 prot_Q6CFH4 + D-ribulose 5-phosphate → ribose-5-phosphate | cytoplasm | 5.3.1.6 | YALI0B06941g | 9763699
phosphoribosylpyrophosphate synthetase | 0.931559 prot_Q6C3T1 + 1.07584 prot_Q6CG51 + ATP + ribose-5-phosphate → AMP + H+ + PRPP | cytoplasm | 2.7.6.1 | YALI0E32351g and YALI0B00836g | 10212224
ATP phosphoribosyltransferase | 3.29846 prot_Q99145 + ATP + PRPP → 5-phosphoribosyl-ATP + diphosphate | cytoplasm | 2.4.2.17 | YALI0C05170g | -
phosphoribosyl-ATP pyrophosphatase | 0.728333 prot_Q6CGV2 + 5-phosphoribosyl-ATP + H2O → 1-(5-phosphoribosyl)-5'-AMP + diphosphate + H+ | cytoplasm | 1.1.1.23, 3.5.4.19, 3.6.1.31 | YALI0A15950g | -
phosphoribosyl-AMP cyclohydrolase | 0.728333 prot_Q6CGV2 + 1-(5-phosphoribosyl)-5'-AMP + H2O → 1-(5-phospho-D-ribosyl)-5-[(5-phospho-D-ribosylamino)methylideneamino]imidazole-4-carboxamide | cytoplasm | 1.1.1.23, 3.5.4.19, 3.6.1.31 | YALI0A15950g | 7049842
1-(5-phosphoribosyl)-5-[(5-phosphoribosylamino)methylideneamino)imidazole-4-carboxamide isomerase | 0.252587 prot_Q6C2U0 + 1-(5-phospho-D-ribosyl)-5-[(5-phospho-D-ribosylamino)methylideneamino]imidazole-4-carboxamide → 5-[(5-phospho-1-deoxy-D-ribulos-1-ylamino)methylideneamino]-1-(5-phospho-D-ribosyl)imidazole-4-carboxamide | cytoplasm | 5.3.1.16 | YALI0F05192g | -
Imidazole-glycerol-3-phosphate synthase | 0.00267501 prot_Q6CCR8 + 5-[(5-phospho-1-deoxy-D-ribulos-1-ylamino)methylideneamino]-1-(5-phospho-D-ribosyl)imidazole-4-carboxamide + L-glutamine → AICAR + D-erythro-1-(imidazol-4-yl)glycerol 3-phosphate + H+ + L-glutamate | cytoplasm | 2.4.2.-, 4.1.3.- | YALI0C07128g | -
imidazoleglycerol-phosphate dehydratase | 0.00673333 prot_Q6C3L0 + D-erythro-1-(imidazol-4-yl)glycerol 3-phosphate → 3-(imidazol-4-yl)-2-oxopropyl dihydrogen phosphate + H2O | cytoplasm | 4.2.1.19 | YALI0E33957g | -
phosphoribosylpyrophosphate synthetase | 15.0812 prot_Q6C0G0 + 22.7008 prot_Q6CER7 + ATP + ribose-5-phosphate → AMP + H+ + PRPP | cytoplasm | 2.7.6.1 | YALI0F25047g and YALI0B13552g | 10212224
ribose-5-phosphate isomerase (reversible) | 0.000138643 prot_Q6CFH4 + ribose-5-phosphate → D-ribulose 5-phosphate | cytoplasm | 5.3.1.6 | YALI0B06941g | 9763699
ribulose 5-phosphate 3-epimerase | 0.00581261 prot_Q6CC71 + D-ribulose 5-phosphate → D-xylulose 5-phosphate | cytoplasm | 5.1.3.1 | YALI0C11880g | 9032985
transketolase 1 | 0.217334 prot_Q6C6T4 + D-xylulose 5-phosphate + ribose-5-phosphate → glyceraldehyde 3-phosphate + sedoheptulose 7-phosphate | cytoplasm | 2.2.1.1 | YALI0E06479g | 8268320
transketolase 1 (reversible) | 0.217334 prot_Q6C6T4 + glyceraldehyde 3-phosphate + sedoheptulose 7-phosphate → D-xylulose 5-phosphate + ribose-5-phosphate | cytoplasm | 2.2.1.1 | YALI0E06479g | 8268320
triose-phosphate isomerase (reversible) | 0.000445941 prot_Q6C2T9 + glyceraldehyde 3-phosphate → dihydroxyacetone phosphate | cytoplasm | 5.3.1.1 | YALI0F05214g | 6759603
triose-phosphate isomerase | 0.0148944 prot_Q6C2T9 + dihydroxyacetone phosphate → glyceraldehyde 3-phosphate | cytoplasm | 5.3.1.1 | YALI0F05214g | 6759603
phosphofructokinase (s7p) | 0.0807291 prot_P59680 + ATP + sedoheptulose 7-phosphate → ADP + H+ + sedoheptulose 1,7-bisphosphate | cytoplasm | 2.7.1.11 | YALI0D16357g and YALI0D16357g | -
sedoheptulose bisphosphatase | 1.82646 prot_Q6C9Q2 + sedoheptulose 1,7-bisphosphate → phosphate + sedoheptulose 7-phosphate | cytoplasm | 3.1.3.37 | YALI0D09229g | 21663798, 22672422
phosphoglycerate kinase | 0.0129132 prot_P29407 + 1,3-bisphospho-D-glycerate + ADP → 3-phosphoglycerate + ATP | cytoplasm | 2.7.2.3 | YALI0D12400g | 6347186
phosphoglycerate dehydrogenase | 0.0040746 prot_Q6C284 + 3-phosphoglycerate + NAD → 3-phospho-hydroxypyruvate + H+ + NADH | cytoplasm | 1.1.1.399, 1.1.1.95 | YALI0F09966g | 12525494
phosphoglycerate kinase (reversible) | 0.0351318 prot_P29407 + 3-phosphoglycerate + ATP → 1,3-bisphospho-D-glycerate + ADP | cytoplasm | 2.7.2.3 | YALI0D12400g | 6347186
phosphoglycerate mutase | 0.0144439 prot_Q6CFX7 + 3-phosphoglycerate → 2-phospho-D-glyceric acid | cytoplasm | 5.4.2.11 | YALI0B02728g | 3033435
enolase | 0.0571329 prot_Q6C1F3 + 2-phospho-D-glyceric acid → H2O + phosphoenolpyruvate | cytoplasm | 4.2.1.11 | YALI0F16819g | 7520111
enolase (reversible) | 0.385693 prot_Q6C1F3 + H2O + phosphoenolpyruvate → 2-phospho-D-glyceric acid | cytoplasm | 4.2.1.11 | YALI0F16819g | 7520111
phosphoglycerate mutase (reversible) | 0.0144439 prot_Q6CFX7 + 2-phospho-D-glyceric acid → 3-phosphoglycerate | cytoplasm | 5.4.2.11 | YALI0B02728g | 3033435
pyruvate kinase | 0.0678496 prot_P30614 + ADP + H+ + phosphoenolpyruvate → ATP + pyruvate | cytoplasm | 2.7.1.40 | YALI0F09185g | 6185493
pyruvate carboxylase | 0.0111111 prot_Q6C6Q4 + ATP + bicarbonate + pyruvate → ADP + H+ + oxaloacetate + phosphate | cytoplasm | 6.4.1.1 | YALI0E07271g | -
argininosuccinate synthase | 0.787012 prot_standard + ATP + L-aspartate + L-citrulline → (N(omega)-L-arginino)succinic acid + AMP + diphosphate + H+ | cytoplasm | 6.3.4.5 | - | 35347
argininosuccinate lyase | 0.00493496 prot_Q6C7P9 + (N(omega)-L-arginino)succinic acid → fumarate + L-arginine | cytoplasm | 4.3.2.1 | YALI0D26367g | -
argininosuccinate lyase (reversible) | 0.00493496 prot_Q6C7P9 + fumarate + L-arginine → (N(omega)-L-arginino)succinic acid | cytoplasm | 4.3.2.1 | YALI0D26367g | -
argininosuccinate synthase (reversible) | 0.787012 prot_standard + (N(omega)-L-arginino)succinic acid + AMP + diphosphate + H+ → ATP + L-aspartate + L-citrulline | cytoplasm | 6.3.4.5 | - | 35347
aspartate kinase | 0.0670277 prot_Q6C9F1 + ATP + L-aspartate → 4-phospho-L-aspartate + ADP | cytoplasm | 2.7.2.4 | YALI0D11704g | 9315655
aspartate-semialdehyde dehydrogenase | 0.0328973 prot_Q6C968 + 4-phospho-L-aspartate + H+ + NADPH → L-aspartate 4-semialdehyde + NADP(+) + phosphate | cytoplasm | 1.2.1.11 | YALI0D13596g | 2570346
homoserine dehydrogenase (NADH) | 0.471693 prot_Q6CAP2 + H+ + L-aspartate 4-semialdehyde + NADH → L-homoserine + NAD | cytoplasm | 1.1.1.3 | YALI0D01089g | 8500624, 11341914
homoserine kinase | 0.260022 prot_Q6C1T8 + ATP + L-homoserine → ADP + H+ + O-phospho-L-homoserine | cytoplasm | 2.7.1.39 | YALI0F13453g | 8973190
threonine synthase | 0.00379405 prot_Q6C0N3 + H2O + O-phospho-L-homoserine → L-threonine + phosphate | cytoplasm | 4.2.3.1 | YALI0F23221g | 8082795
L-threonine deaminase | 0.919921 prot_Q6C6D8 + L-threonine → 2-oxobutanoate + ammonium | cytoplasm | 4.3.1.17, 4.3.1.19 | YALI0E10307g | 1628804
threonine aldolase | 0.250917 prot_Q6CG81 + L-threonine → acetaldehyde + L-glycine | cytoplasm | 4.1.2.48 | YALI0A21417g | 9151955
homoserine dehydrogenase (NADP) | 0.471693 prot_Q6CAP2 + H+ + L-aspartate 4-semialdehyde + NADPH → L-homoserine + NADP(+) | cytoplasm | 1.1.1.3 | YALI0D01089g | 8500624
arginase | 34.6492 prot_Q6C6P6 + H2O + L-arginine → ornithine + urea | cytoplasm | 3.5.3.1 | YALI0E07535g | -
ornithine carbamoyltransferase | 0.00295515 prot_Q6C924 + carbamoyl phosphate + ornithine → H+ + L-citrulline + phosphate | cytoplasm | 2.1.3.3 | YALI0D14894g | -
L-aminoadipate-semialdehyde dehydrogenase (NADPH) | 0.122218 prot_Q6C6I2 + 0.649617 prot_Q6C6T5 + ATP + H+ + L-2-aminoadipate + NADPH → AMP + diphosphate + L-allysine + NADP(+) | cytoplasm | 1.2.1.31, 1.2.1.95, 2.7.8.7 | YALI0E06457g and YALI0E09306g | 3928261
homocitrate synthase | 21.8067 prot_Q12726 [cytoplasm] + 2-oxoglutarate [nucleus] + acetyl-CoA [nucleus] + H2O [nucleus] → CoA [nucleus] + H+ [nucleus] + homocitrate [nucleus] | several | 2.3.3.14 | YALI0F31075g | -
isocitrate dehydrogenase (NADP+), peroxisomal | 0.0505065 prot_Q6C2Y4 [cytoplasm] + isocitrate [peroxisome] + NADP(+) [peroxisome] → 2-oxoglutarate [peroxisome] + CO2 [peroxisome] + NADPH [peroxisome] | several | 1.1.1.42 | YALI0F04095g | 9175438
aspartate transaminase | 0.0249413 prot_Q6CFZ7 [cytoplasm] + 2-oxoglutarate [peroxisome] + L-aspartate [peroxisome] → L-glutamate [peroxisome] + oxaloacetate [peroxisome] | several | 2.6.1.1 | YALI0B02178g | 9288922
aspartate transaminase (reversible) | 0.0197297 prot_Q6CFZ7 [cytoplasm] + L-glutamate [peroxisome] + oxaloacetate [peroxisome] → 2-oxoglutarate [peroxisome] + L-aspartate [peroxisome] | several | 2.6.1.1 | YALI0B02178g | 9288922
aspartate transaminase | 0.0247474 prot_Q6BZZ9 [cytoplasm] + 2-oxoglutarate [peroxisome] + L-aspartate [peroxisome] → L-glutamate [peroxisome] + oxaloacetate [peroxisome] | several | 2.6.1.1 | YALI0F29337g | 9288922
aspartate transaminase (reversible) | 0.0195763 prot_Q6BZZ9 [cytoplasm] + L-glutamate [peroxisome] + oxaloacetate [peroxisome] → 2-oxoglutarate [peroxisome] + L-aspartate [peroxisome] | several | 2.6.1.1 | YALI0F29337g | 9288922
L-erythro-4-hydroxyglutamate:2-oxoglutarate aminotransferase | 0.0410524 prot_Q6CFZ7 [cytoplasm] + 2-oxoglutarate [peroxisome] + erythro-4-hydroxy-L-glutamic acid [peroxisome] → 4-hydroxy-2-oxoglutarate [peroxisome] + L-glutamate [peroxisome] | several | 2.6.1.1 | YALI0B02178g | -
tyrosine transaminase | 0.0197297 prot_Q6CFZ7 [cytoplasm] + 3-(4-hydroxyphenyl)pyruvate [peroxisome] + L-glutamate [peroxisome] → 2-oxoglutarate [peroxisome] + L-tyrosine [peroxisome] | several | 2.6.1.1 | YALI0B02178g | -
L-erythro-4-hydroxyglutamate:2-oxoglutarate aminotransferase | 0.0407333 prot_Q6BZZ9 [cytoplasm] + 2-oxoglutarate [peroxisome] + erythro-4-hydroxy-L-glutamic acid [peroxisome] → 4-hydroxy-2-oxoglutarate [peroxisome] + L-glutamate [peroxisome] | several | 2.6.1.1 | YALI0F29337g | -
tyrosine transaminase | 0.0195763 prot_Q6BZZ9 [cytoplasm] + 3-(4-hydroxyphenyl)pyruvate [peroxisome] + L-glutamate [peroxisome] → 2-oxoglutarate [peroxisome] + L-tyrosine [peroxisome] | several | 2.6.1.1 | YALI0F29337g | -
citrate synthase, peroxisomal | 0.0847937 prot_Q6C7I2 [cytoplasm] + acetyl-CoA [peroxisome] + H2O [peroxisome] + oxaloacetate [peroxisome] → citrate [peroxisome] + CoA [peroxisome] + H+ [peroxisome] | several | 2.3.3.16 | YALI0E00638g | 10587442
citrate synthase, peroxisomal | 0.480388 prot_Q6C793 [cytoplasm] + acetyl-CoA [peroxisome] + H2O [peroxisome] + oxaloacetate [peroxisome] → citrate [peroxisome] + CoA [peroxisome] + H+ [peroxisome] | several | 2.3.3.16 | YALI0E02684g | 10587442
L-allo-threonine aldolase | 0.250917 prot_Q6CG81 + L-allothreonine → acetaldehyde + L-glycine | cytoplasm | 4.1.2.48 | YALI0A21417g | 9151955
L-hydroxyproline reductase (NADP) | 0.00216493 prot_Q6CEN0 + 1-pyrroline-3-hydroxy-5-carboxylic acid + 2 H+ + NADPH → L-proline + NADP(+) | cytoplasm | 1.5.1.2 | YALI0B14399g | -
L-threonine deaminase | 0.0562427 prot_Q6CAI4 [cytoplasm] + L-threonine [mitochondrion] → 2-oxobutanoate [mitochondrion] + ammonium [mitochondrion] | several | 4.3.1.19 | YALI0D02497g | 3289762
O-acetylhomoserine (thiol)-lyase | 0.00588722 prot_Q6C7U9 + methanethiol + O-acetyl-L-homoserine → acetate + H+ + L-methionine | cytoplasm | 2.5.1.47, 2.5.1.49 | YALI0D25168g | 15042590
O-acetylhomoserine (thiol)-lyase | 1.06461 prot_Q6C7U9 + hydrogen sulfide + O-acetyl-L-homoserine → acetate + H+ + L-homocysteine | cytoplasm | 2.5.1.47, 2.5.1.49 | YALI0D25168g | 15042590
pyrroline-5-carboxylate reductase | 0.00216493 prot_Q6CEN0 + 1-pyrroline-5-carboxylate + 2 H+ + NADPH → L-proline + NADP(+) | cytoplasm | 1.5.1.2 | YALI0B14399g | -
raffinose invertase | 0.252587 prot_Q6C2U0 [cytoplasm] + raffinose [extracellular] → D-fructose [extracellular] + melibiose [extracellular] | several | 5.3.1.16 | YALI0F05192g | 4967422
citrate to cis-aconitate(3-), cytoplasmic | 4.44775 prot_Q6C9P6 + citrate → cis-aconitate + H2O | cytoplasm | 4.2.1.3 | YALI0D09361g | 15975908
citrate to cis-aconitate(3-), cytoplasmic (reversible) | 4.53328 prot_Q6C9P6 + cis-aconitate + H2O → citrate | cytoplasm | 4.2.1.3 | YALI0D09361g | 15975908
citrate to cis-aconitate(3-), cytoplasmic | 0.141243 prot_Q6C5V2 + citrate → cis-aconitate + H2O | cytoplasm | 4.2.1.3 | YALI0E14949g | 15975908
citrate to cis-aconitate(3-), cytoplasmic (reversible) | 0.141243 prot_Q6C5V2 + cis-aconitate + H2O → citrate | cytoplasm | 4.2.1.3 | YALI0E14949g | 15975908
cis-aconitate(3-) to isocitrate | 4.53328 prot_Q6C9P6 + cis-aconitate + H2O → isocitrate | cytoplasm | 4.2.1.3 | YALI0D09361g | 15975908
cis-aconitate(3-) to isocitrate (reversible) | 21.4301 prot_Q6C9P6 + isocitrate → cis-aconitate + H2O | cytoplasm | 4.2.1.3 | YALI0D09361g | 15975908
cis-aconitate(3-) to isocitrate | 0.141243 prot_Q6C5V2 + cis-aconitate + H2O → isocitrate | cytoplasm | 4.2.1.3 | YALI0E14949g | 15975908
cis-aconitate(3-) to isocitrate (reversible) | 0.141243 prot_Q6C5V2 + isocitrate → cis-aconitate + H2O | cytoplasm | 4.2.1.3 | YALI0E14949g | 15975908
glycine hydroxymethyltransferase | 0.0230039 prot_Q6C859 [cytoplasm] + L-serine [mitochondrion] + THF [mitochondrion] → 5,10-methylenetetrahydrofolate [mitochondrion] + H2O [mitochondrion] + L-glycine [mitochondrion] | several | 2.1.2.1 | YALI0D22484g | 22672422, 8852837
glycine hydroxymethyltransferase (reversible) | 0.0230039 prot_Q6C859 [cytoplasm] + 5,10-methylenetetrahydrofolate [mitochondrion] + H2O [mitochondrion] + L-glycine [mitochondrion] → L-serine [mitochondrion] + THF [mitochondrion] | several | 2.1.2.1 | YALI0D22484g | 22672422, 8852837
glycine hydroxymethyltransferase | 0.0224379 prot_Q6C5P5 [cytoplasm] + L-serine [mitochondrion] + THF [mitochondrion] → 5,10-methylenetetrahydrofolate [mitochondrion] + H2O [mitochondrion] + L-glycine [mitochondrion] | several | 2.1.2.1 | YALI0E16346g | 22672422, 8852837
glycine hydroxymethyltransferase (reversible) | 0.0224379 prot_Q6C5P5 [cytoplasm] + 5,10-methylenetetrahydrofolate [mitochondrion] + H2O [mitochondrion] + L-glycine [mitochondrion] → L-serine [mitochondrion] + THF [mitochondrion] | several | 2.1.2.1 | YALI0E16346g | 22672422, 8852837

Subsystem: Biosynthesis of amino acids